Cardiolipin Biosynthesis CL(18:1(9Z)/14:0/22:5(4Z,7Z,10Z,13Z,16Z)/20:2(11Z,14Z)) (SMP0214004)

Organism: Homo sapiens
Category: Metabolite Pathway / Metabolic

Reactions among these elements:
1. Dihydroxyacetone phosphate + NADH => Glycerol 3-phosphate + NAD; catalyst: Glycerol-3-phosphate dehydrogenase [NAD(+)], cytoplasmic (GPD1)
2. Oleoyl-CoA + Glycerol 3-phosphate => Coenzyme A + LysoPA(18:1(9Z)/0:0); catalyst: Glycerol-3-phosphate acyltransferase (GPAM), glycerol-3-phosphate acyltransferase

Proteins:
Glycerol-3-phosphate dehydrogenase [NAD(+)], cytoplasmic (GPD1, P21695); 1-Acyl-sn-glycerol-3-phosphate acyltransferase epsilon (AGPAT5, Q9NUQ2); Phosphatidate cytidylyltransferase 2 (CDS2, O95674); CDP-diacylglycerol--glycerol-3-phosphate 3-phosphatidyltransferase, mitochondrial (PGS1, Q32NB8); Phosphatidylglycerophosphatase and protein-tyrosine phosphatase 1 (PTPMT1, Q8WUK0); Cardiolipin synthase (CRLS1, Q9UJA2); Glycerol-3-phosphate acyltransferase

Genes in the diagram:
GPAM

Metabolites:
CDP-DG(18:1(9Z)/14:0); Coenzyme A; Cytidine monophosphate; Cytidine triphosphate; Dihydroxyacetone phosphate; Glycerol 3-phosphate; Hydrogen Ion; LysoPA(18:1(9Z)/0:0); NAD; NADH; Oleoyl-CoA; PA(18:1(9Z)/14:0); PG(16:0/16:0); PGP(18:1(9Z)/14:0); Phosphate; Pyrophosphate; Tetradecanoyl-CoA ; Water

Description:
Cardiolipin (CL) is an important component of the inner mitochondrial membrane where it constitutes about 20% of the total lipid composition. It is essential for the optimal function of numerous enzymes that are involved in mitochondrial energy metabolism (Wikipedia). Cardiolipin biosynthesis occurs mainly in the mitochondria, but there also exists an alternative synthesis route for CDP-diacylglycerol that takes place in the endoplasmic reticulum. This second route may supplement this pathway. All membrane-localized enzymes are coloured dark green in the image. First, dihydroxyacetone phosphate (or glycerone phosphate) from glycolysis is used by the cytosolic enzyme glycerol-3-phosphate dehydrogenase [NAD(+)] to synthesize sn-glycerol 3-phosphate. Second, the mitochondrial outer membrane enzyme glycerol-3-phosphate acyltransferase esterifies an acyl-group to the sn-1 position of sn-glycerol 3-phosphate to form 1-acyl-sn-glycerol 3-phosphate (lysophosphatidic acid or LPA). Third, the enzyme 1-acyl-sn-glycerol-3-phosphate acyltransferase converts LPA into phosphatidic acid (PA or 1,2-diacyl-sn-glycerol 3-phosphate) by esterifying an acyl-group to the sn-2 position of the glycerol backbone. PA is then transferred to the inner mitochondrial membrane to continue cardiolipin synthesis. Fourth, magnesium-dependent phosphatidate cytidylyltransferase catalyzes the conversion of PA into CDP-diacylglycerol. Fifth, CDP-diacylglycerol--glycerol-3-phosphate 3-phosphatidyltransferase synthesizes phosphatidylglycerophosphate (PGP). Sixth, phosphatidylglycerophosphatase and protein-tyrosine phosphatase dephosphorylates PGP to form phosphatidylglycerol (PG). Last, cardiolipin synthase catalyzes the synthesis of cardiolipin by transferring a phosphatidyl group from a second CDP-diacylglycerol to PG. It requires a divalent metal cation cofactor.

References:
PMID 16678169, PMID 21173190, PMID 22409430, PMID 18238778, PMID 24549054, PMID 7772607, PMID 14702039, PMID 17974005